Rhodobacter sphaeroides ATCC 17029 (jmcamza/biotech-strains-gems): Arginine and proline metabolism
Organism: Cereibacter sphaeroides ATCC 17029
44 reactions and 32 genes.
The model file names no subsystems; reactions are grouped by the subsystem or pathway that their identifiers have in BiGG, VMH, KEGG or MetaCyc, so a group may be only a fragment of its pathway.

1. Acetylornithine deacetylase, EC 3.5.1.16
   N2-Acetyl-L-ornithine + H2O -> Acetate + Ornithine  (cytosol)
   Genes: WP_011841302.1 or WP_011842358.1

2. Ornithine carbamoyltransferase, EC 2.1.3.3
   Carbamoyl phosphate + Ornithine <-> L-Citrulline + H+ + Phosphate  (cytosol)
   Genes: WP_002719162.1

3. Argininosuccinate synthase, EC 6.3.4.5
   L-Aspartate + ATP + L-Citrulline -> AMP + N(omega)-(L-Arginino)succinate + H+ + Diphosphate  (cytosol)
   Genes: WP_002721701.1

4. Argininosuccinate lyase, EC 4.3.2.1
   N(omega)-(L-Arginino)succinate <-> L-Arginine + Fumarate  (cytosol)
   Genes: WP_011841626.1

5. L Arginine pyruvate transaminase, EC 2.6.1.84
   L-Arginine + Pyruvate <-> L-Alanine + 2-Oxoarginine  (cytosol)

6. Oxoarginine decarboxylase, EC 4.1.1.75
   H+ + 2-Oxoarginine -> CO2 + 4-Guanidinobutanal  (cytosol)

7. 4 Guanidinobutanoate, EC 1.2.1.54
   H2O + NAD+ + 4-Guanidinobutanal -> 2 H+ + NADH + 4 Guanidinobutanoate  (cytosol)
   Genes: WP_011842150.1

8. 4-Guanidinobutanoate amidinohydrolase, EC 3.5.3.7
   H2O + 4 Guanidinobutanoate -> 4-Aminobutanoate + Urea  (cytosol)
   Genes: WP_011842385.1

9. 4-aminobutyrate transaminase, EC 2.6.1.19
   4-Aminobutanoate + 2-Oxoglutarate -> L-Glutamate + Succinic semialdehyde  (cytosol)
   Genes: WP_011840250.1 or WP_011840561.1 or WP_011840643.1

10. N-acetylglutamate synthase, EC 2.3.1.1
   Acetyl-CoA + L-Glutamate -> N-Acetyl-L-glutamate + CoA + H+  (cytosol)
   Genes: WP_011841904.1

11. Acetylglutamate kinase, EC 2.7.2.8
   N-Acetyl-L-glutamate + ATP -> N-Acetyl-L-glutamyl 5-phosphate + ADP  (cytosol)
   Genes: WP_002721433.1

12. N-acetyl-g-glutamyl-phosphate reductase, EC 1.2.1.38
   N-Acetyl-L-glutamate 5-semialdehyde + NADP+ + Phosphate <-> N-Acetyl-L-glutamyl 5-phosphate + H+ + NADPH  (cytosol)

13. Acetylornithine transaminase, EC 2.6.1.11
   N2-Acetyl-L-ornithine + 2-Oxoglutarate <-> N-Acetyl-L-glutamate 5-semialdehyde + L-Glutamate  (cytosol)
   Genes: WP_011840561.1

14. N-acetylornithine deacetylase
   N-Acetyl-L-glutamate 5-semialdehyde + H2O -> Acetate + L-Glutamate 5-semialdehyde  (cytosol)
   Genes: WP_011841302.1

15. L-glutamate 5-semialdehyde dehydratase (spontaneous)
   L-Glutamate 5-semialdehyde -> 1-Pyrroline-5-carboxylate + H+ + H2O  (cytosol)
   Genes: none (spontaneous)

16. Pyrroline-5-carboxylate reductase, EC 1.5.1.2
   1-Pyrroline-5-carboxylate + 2 H+ + NADPH -> NADP+ + L-Proline  (cytosol)
   Genes: WP_002724122.1

17. Pyrroline-5-carboxylate reductase(nadh), EC 1.5.99.8
   1-Pyrroline-5-carboxylate + 2 H+ + NADH -> NAD+ + L-Proline  (cytosol)
   Genes: WP_002724122.1

18. Glutamate 5-kinase, EC 2.7.2.11
   ATP + L-Glutamate -> ADP + L-Glutamate 5-phosphate  (cytosol)
   Genes: WP_011338952.1

19. Glutamate-5-semialdehyde dehydrogenase, EC 1.2.1.41
   L-Glutamate 5-phosphate + H+ + NADPH -> L-Glutamate 5-semialdehyde + NADP+ + Phosphate  (cytosol)
   Genes: WP_011842417.1

20. 2-keto-4-methylthiobutyrate transamination, EC 2.6.1.5, 2.6.1.57
   L-Glutamate + 2-keto-4-methylthiobutyrate -> 2-Oxoglutarate + L-Methionine  (cytosol)
   Genes: WP_011842794.1

21. Ornithine transaminase, EC 2.6.1.13
   2-Oxoglutarate + Ornithine -> L-Glutamate + L-Glutamate 5-semialdehyde  (cytosol)
   Genes: WP_011840561.1

22. Putrescine Transaminase, EC 2.6.1.82
   2-Oxoglutarate + Putrescine -> 4-Aminobutanal + L-Glutamate  (cytosol)

23. Aminobutyraldehyde dehydrogenase, EC 1.2.1.3
   4-Aminobutanal + H2O + NAD+ -> 4-Aminobutanoate + 2 H+ + NADH  (cytosol)
   Genes: WP_011842384.1

24. Succinylornithine transaminase, EC 2.6.1.81
   2-Oxoglutarate + N2-Succinyl-L-ornithine -> L-Glutamate + N2-Succinyl-L-glutamate 5-semialdehyde  (cytosol)
   Genes: WP_011840561.1

25. Succinylglutamic semialdehyde dehydrogenase, EC 1.2.1.71
   H2O + NAD+ + N2-Succinyl-L-glutamate 5-semialdehyde -> 2 H+ + NADH + N2-Succinyl-L-glutamate  (cytosol)
   Genes: WP_011842332.1

26. Succinylglutamate desuccinylase, EC 3.5.1.96
   H2O + N2-Succinyl-L-glutamate -> L-Glutamate + Succinate  (cytosol)

27. Gamma-hydroxybutyrate dehydrogenase (NADH), EC 1.1.1.61
   H+ + NADH + Succinic semialdehyde <-> Gamma-hydroxybutyrate + NAD+  (cytosol)

28. Succinate-semialdehyde dehydrogenase (NAD), EC 1.2.1.24
   H2O + NAD+ + Succinic semialdehyde -> 2 H+ + NADH + Succinate  (cytosol)
   Genes: WP_011840735.1 or WP_011841815.1

29. Succinate-semialdehyde dehydrogenase (NADP), EC 1.2.1.79
   H2O + NADP+ + Succinic semialdehyde -> 2 H+ + NADPH + Succinate  (cytosol)
   Genes: WP_011840207.1 or WP_011840735.1 or WP_011841815.1

30. Arginine succinyltransferase, EC 2.3.1.109
   L-Arginine + Succinyl-CoA -> CoA + H+ + N2-Succinyl-L-arginine  (cytosol)

31. Succinylarginine dihydrolase, EC 3.5.3.23
   2 H+ + 2 H2O + N2-Succinyl-L-arginine -> CO2 + 2 Ammonium + N2-Succinyl-L-ornithine  (cytosol)
   Genes: WP_011840561.1

32. Ornithine cyclodeaminase, EC 4.3.1.12
   Ornithine -> Ammonium + L-Proline  (cytosol)
   Genes: WP_002721047.1

33. Ornithine Decarboxylase, EC 4.1.1.17
   H+ + Ornithine -> CO2 + Putrescine  (cytosol)
   Genes: WP_011840548.1

34. Spermidine synthase, EC 2.5.1.16
   S-Adenosylmethioninamine + Putrescine -> 5-Methylthioadenosine + H+ + Spermidine  (cytosol)

35. 5  methylthioadenosine phosphorylase, EC 2.4.2.28
   5-Methylthioadenosine + Phosphate -> Adenine + 5-Methylthio-5-deoxy-D-ribose 1-phosphate  (cytosol)
   Genes: WP_011840388.1

36. 5-methylthioribose-1-phosphate isomerase, EC 5.3.1.23
   5-Methylthio-5-deoxy-D-ribose 1-phosphate <-> 5-Methylthio-5-deoxy-D-ribulose 1-phosphate  (cytosol)
   Genes: WP_011840767.1

37. 5-Methylthio-5-deoxy-D-ribulose 1-phosphate dehydratase, EC 4.2.1.109
   5-Methylthio-5-deoxy-D-ribulose 1-phosphate -> H2O + 2,3-diketo-5-methylthio-1-phosphopentane  (cytosol)

38. 2,3-diketo-5-methylthio-1-phosphopentane degradation reaction
   3 H2O + 2 NAD+ + 2,3-diketo-5-methylthio-1-phosphopentane -> Formate + 4 H+ + 2 NADH + Phosphate + 2-keto-4-methylthiobutyrate  (cytosol)

39. Glutathionylspermidine synthetase, EC 6.3.1.8, 6.3.1.9
   ATP + Reduced glutathione + Spermidine -> ADP + Glutathionylspermidine + H+ + Phosphate  (cytosol)
   Genes: WP_011842066.1

40. Glutathionylspermidine amidase, EC 3.5.1.-, 3.5.1.78
   Glutathionylspermidine + H2O -> Reduced glutathione + Spermidine  (cytosol)
   Genes: WP_011842066.1

41. Adenosylmethionine decarboxylase, EC 4.1.1.50
   S-Adenosyl-L-methionine + H+ -> S-Adenosylmethioninamine + CO2  (cytosol)

42. Agmatinase, EC 3.5.3.11
   Agmatine + H2O -> Putrescine + Urea  (cytosol)
   Genes: WP_011841097.1

43. Aminopeptidase (pro-gly)
   H2O + L-Prolinylglycine -> Glycine + L-Proline  (cytosol)
   Genes: WP_011840134.1 or WP_011841087.1 or WP_043827959.1

44. Carbamoyl-phosphate synthase (glutamine-hydrolysing), EC 6.3.5.5
   2 ATP + L-Glutamine + H2O + Bicarbonate -> 2 ADP + Carbamoyl phosphate + L-Glutamate + 2 H+ + Phosphate  (cytosol)
   Genes: WP_002722785.1 or WP_011841695.1 or (WP_002722785.1 and WP_011841695.1)